One subsystem of KBase model GCF_000240075.2, a genome-scale metabolic model of Flavobacterium columnare ATCC 49512: 10 reactions and 5 genes.
The model file names no subsystems; reactions are grouped by the subsystem or pathway that their identifiers have in BiGG, VMH, KEGG or MetaCyc, so a group may be only a fragment of its pathway.

- 2 NADPH + 2 H+ + HMG-CoA => 2 NADP + CoA + Mevalonic acid in the cytosol. (R)-Mevalonate:NADP+ oxidoreductase (CoA acylating) (EC 1.1.1.34), no gene assigned.
- ATP + Mevalonic acid <=> ADP + H+ + 5-phosphomevalonate in the cytosol. ATP:(R)-mevalonate 5-phosphotransferase (EC 2.7.1.36), encoded by FCOL_RS04435.
- ATP + H+ + 5-phosphomevalonate => ADP + 5-diphosphomevalonate in the cytosol. ATP:(R)-5-phosphomevalonate phosphotransferase (EC 2.7.4.2), no gene assigned.
- ATP + 5-diphosphomevalonate => ADP + Phosphate + CO2 + Isopentenyldiphosphate in the cytosol. ATP:(R)-5-diphosphomevalonate carboxy-lyase (adding ATP; isopentenyl-diphosphate-forming) (EC 4.1.1.33), encoded by FCOL_RS04440.
- Isopentenyldiphosphate + Farnesyldiphosphate => PPi + H+ + Geranylgeranyl diphosphate in the cytosol. trans,trans-Farnesyl-diphosphate:isopentenyl-diphosphate farnesyltranstransferase (EC 2.5.1.29), encoded by FCOL_RS09915.
- Isopentenyldiphosphate <=> DMAPP in the cytosol. Isopentenyl-diphosphate delta3-delta2-isomerase (EC 5.3.3.2), encoded by FCOL_RS05145.
- Isopentenyldiphosphate + DMAPP => PPi + H+ + Geranyldiphosphate in the cytosol. Dimethylallyl-diphosphate:isopentenyl-diphosphate (EC 2.5.1.1), encoded by FCOL_RS09915.
- Isopentenyldiphosphate + Geranyldiphosphate => PPi + H+ + Farnesyldiphosphate in the cytosol. Geranyl-diphosphate:isopentenyl-diphosphate geranyltrans-transferase (EC 2.5.1.10), encoded by FCOL_RS09915.
- 8 Isopentenyldiphosphate + Farnesyldiphosphate <=> 8 PPi + 8 H+ + Bactoprenyl diphosphate in the cytosol. Undecaprenyl diphosphate synthase (EC 2.5.1.31), encoded by FCOL_RS04665.
- 3 Isopentenyldiphosphate + Farnesyldiphosphate => 3 PPi + 3 H+ + all-trans-Hexaprenyl diphosphate in the cytosol. (2E,6E)-farnesyl-diphosphate:isopentenyl-diphosphate farnesyltranstransferase (adding 3 isopentenyl units) (EC 2.5.1.83), no gene assigned.

Genes: FCOL_RS09915, FCOL_RS05145, FCOL_RS04440, FCOL_RS04435, FCOL_RS04665

Subsystem: Terpenoid backbone biosynthesis